One subsystem of GCF_001425355 (apachecolab/GEM-Generation-Pipeline), a genome-scale metabolic model of an organism or community that the file does not name: 35 reactions and 27 genes.
The model file names no subsystems; reactions are grouped by the subsystem or pathway that their identifiers have in BiGG, VMH, KEGG or MetaCyc, so a group may be only a fragment of its pathway.

reaction | equation | compartment | EC | gene rule | PMID
Acetylornithine deacetylase | N2-Acetyl-L-ornithine + H2O => Acetate + Ornithine | cytosol | 3.5.1.14, 3.5.1.16 | WP_055979834.1 or WP_055982615.1 | -
Ornithine carbamoyltransferase | Carbamoyl phosphate + Ornithine <=> L-Citrulline + H+ + Phosphate | cytosol | 2.1.3.3 | WP_055979839.1 | -
Argininosuccinate synthase | L-Aspartate + ATP + L-Citrulline => AMP + N(omega)-(L-Arginino)succinate + H+ + Diphosphate | cytosol | 6.3.4.5 | WP_055979832.1 or WP_055979849.1 | -
Argininosuccinate lyase | N(omega)-(L-Arginino)succinate <=> L-Arginine + Fumarate | cytosol | 4.3.2.1 | WP_055979832.1 | -
Arginine decarboxylase | L-Arginine + H+ => Agmatine + CO2 | cytosol | 4.1.1.19 | WP_055984788.1 | -
Ornithine transaminase | 2-Oxoglutarate + Ornithine <=> L-Glutamate 5-semialdehyde + L-Glutamate | cytosol | 2.6.1.13 | WP_055981225.1 or WP_055986787.1 | -
L-glutamate 5-semialdehyde dehydratase (spontaneous) | L-Glutamate 5-semialdehyde => 1-Pyrroline-5-carboxylate + H2O + H+ | cytosol | - | none (spontaneous) | -
1-pyrroline-5-carboxylate dehydrogenase | 1-Pyrroline-5-carboxylate + 2 H2O + NAD+ => L-Glutamate + H+ + NADH | cytosol | 1.2.1.88, 1.5.1.12 | WP_055980637.1 | -
N-acetylglutamate synthase | Acetyl-CoA + L-Glutamate => N-Acetyl-L-glutamate + CoA + H+ | cytosol | 2.3.1.1 | - | -
Acetylglutamate kinase | N-Acetyl-L-glutamate + ATP => N-Acetyl-L-glutamyl 5-phosphate + ADP | cytosol | 2.7.2.8 | WP_055979836.1 | -
N-acetyl-g-glutamyl-phosphate reductase | N-Acetyl-L-glutamate 5-semialdehyde + NADP+ + Phosphate <=> N-Acetyl-L-glutamyl 5-phosphate + H+ + NADPH | cytosol | 1.2.1.38 | WP_055979846.1 | -
Acetylornithine transaminase | N2-Acetyl-L-ornithine + 2-Oxoglutarate <=> N-Acetyl-L-glutamate 5-semialdehyde + L-Glutamate | cytosol | 2.6.1.11 | WP_055979843.1 or WP_055986787.1 | -
Pyrroline-5-carboxylate reductase | 1-Pyrroline-5-carboxylate + 2 H+ + NADPH => NADP+ + L-Proline | cytosol | 1.5.1.2 | WP_055984280.1 | -
PROR | L-Proline <=> D-Proline + H+ | cytosol | - | WP_055979734.1 | -
Pyrroline-5-carboxylate reductase(nadh) | 1-Pyrroline-5-carboxylate + 2 H+ + NADH => NAD+ + L-Proline | cytosol | 1.5.1.2, 1.5.99.8 | WP_055984280.1 | -
Adenosylmethionine decarboxylase | S-Adenosyl-L-methionine + H+ => S-Adenosylmethioninamine + CO2 | cytosol | 4.1.1.50 | WP_055987454.1 | -
Spermidine synthase | S-Adenosylmethioninamine + Putrescine => 5-Methylthioadenosine + H+ + Spermidine | cytosol | 2.5.1.16 | WP_055987446.1 | -
Methylthioadenosine nucleosidase | 5-Methylthioadenosine + H2O => 5-Methylthio-D-ribose + Adenine | cytosol | 3.2.2.16, 3.2.2.9 | WP_055987089.1 | -
5-methylthioribose kinase | 5-Methylthio-D-ribose + ATP => 5-Methylthio-5-deoxy-D-ribose 1-phosphate + ADP + H+ | cytosol | 2.7.1.100 | - | -
5-methylthioribose-1-phosphate isomerase | 5-Methylthio-5-deoxy-D-ribose 1-phosphate <=> 5-Methylthio-5-deoxy-D-ribulose 1-phosphate | cytosol | 5.3.1.23 | - | -
Aminopeptidase (pro-gly) | H2O + L-Prolinylglycine => Glycine + L-Proline | cytosol | - | WP_055982721.1 or WP_055987346.1 | -
Arginine decarboxylase | L-Arginine + H+ => Agmatine + CO2 | periplasm | 4.1.1.19 | WP_055984788.1 | -
Carbamoyl-phosphate synthase (glutamine-hydrolysing) | 2 ATP + L-Glutamine + H2O + Bicarbonate => 2 ADP + Carbamoyl phosphate + L-Glutamate + 2 H+ + Phosphate | cytosol | 6.3.5.5 | WP_055979815.1 or (WP_055979815.1 and WP_055979818.1) | -
Putrescine acetyltransferase | Acetyl-CoA + Putrescine => N Acetylputrescine + CoA + H+ | cytosol | 2.3.1.57 | WP_055988153.1 | -
N acetylputrescine oxygen oxireductase  deaminating | N Acetylputrescine + H2O + O2 => Hydrogen peroxide + N4 Acetylaminobutanal + Ammonium | cytosol | 1.4.3.4 | - | -
N4 AcetylaminobutanalNAD oxidoreductase | H2O + N4 Acetylaminobutanal + NAD+ => 4 Acetamidobutanoate + 2 H+ + NADH | cytosol | 1.2.1.3 | WP_055987322.1 or WP_055988101.1 | -
Putrescine Transaminase | 2-Oxoglutarate + Putrescine => 4-Aminobutanal + L-Glutamate | cytosol | 2.6.1.29, 2.6.1.82 | WP_055986787.1 | -
Aminobutyraldehyde dehydrogenase | 4-Aminobutanal + H2O + NAD+ => 4-Aminobutanoate + 2 H+ + NADH | cytosol | 1.2.1.-, 1.2.1.19, 1.2.1.3 | WP_055982980.1 or WP_055987322.1 or WP_055988101.1 | -
Succinate-semialdehyde dehydrogenase (NAD) | H2O + NAD+ + Succinic semialdehyde => 2 H+ + NADH + Succinate | cytosol | 1.2.1.16, 1.2.1.24 | WP_055981626.1 | -
Succinate-semialdehyde dehydrogenase (NADP) | H2O + NADP+ + Succinic semialdehyde => 2 H+ + NADPH + Succinate | cytosol | 1.2.1.16, 1.2.1.79 | WP_055981626.1 or WP_055982980.1 | -
L erythro 4 Hydroxyglutamate2 oxoglutarate aminotransferase | 2-Oxoglutarate + L erythro 4 Hydroxyglutamate => 4 Hydroxy 2 oxoglutarate + L-Glutamate | cytosol | 2.6.1.23 | WP_055978818.1 | -
Trans-4-Hydroxy-L-proline:NAD+ 5-oxidoreductase Arginine and proline metabolism EC:1.5.1.2 | Trans 4 Hydroxy L proline + NAD+ <=> L 1 Pyrroline 3 hydroxy 5 carboxylate + 2 H+ + NADH | cytosol | 1.5.1.12, 1.5.1.2 | - | -
PY5CCR | L 1 Pyrroline 3 hydroxy 5 carboxylate + NADH + 2 H+ => Trans 4 Hydroxy L proline + NAD+ | cytosol | - | WP_055984280.1 | -
PY5CCR2 | L 1 Pyrroline 3 hydroxy 5 carboxylate + NADPH + 2 H+ => Trans 4 Hydroxy L proline + NADP+ | cytosol | - | WP_055984280.1 | -
PY5CDHE | L 1 Pyrroline 3 hydroxy 5 carboxylate + 2 H2O + NADP+ => L erythro 4 Hydroxyglutamate + H+ + NADPH | cytosol | - | - | -

Subsystem: Arginine and proline metabolism